UDP-N-acetylmuramoyl-pentapeptide biosynthesis II (lysine-containing) in an organism or community that the file does not name
Subsystem of output_orthofinder_from_ec042 (PaulineGHG/aucomana), a genome-scale metabolic model of an organism or community that the file does not name. It holds 7 reactions and 8 genes.

reaction | equation | compartment | EC | gene rule | PMID
DALADALALIG-RXN: D-alanine:D-alanine ligase A | 2 D-alanine + ATP → H+ + D-alanyl-D-alanine + phosphate + ADP | cytosol | - | (EcHS_A0098) or (EcHS_A0447) | -
6.3.2.10-RXN: UDP-N-acetylmuramoyl-tripeptide--D-alanyl-D-ala ni ne ligase | UDP-N-acetyl-α-D-muramoyl-L-alanyl-γ-D-glutamyl-L-lysine + D-alanyl-D-alanine + ATP → H+ + UDP-N-acetyl-α-D-muramoyl-L-alanyl-γ-D-glutamyl-L-lysyl-D-alanyl-D-alanine + phosphate + ADP | cytosol | - | EcHS_A0092 | -
GLUTRACE-RXN: glutamate racemase | L-glutamate ⇌ D-glutamate | cytosol | - | EcHS_A4201 | -
UDP-NACMURALA-GLU-LIG-RXN: UDP-N-acetylmuramoylalanine--D-glutamate ligase | UDP-N-acetyl-α-D-muramoyl-L-alanine + ATP + D-glutamate → UDP-N-acetyl-α-D-muramoyl-L-alanyl-D-glutamate + phosphate + ADP + H+ | cytosol | - | EcHS_A0094 | -
UDPNACETYLGLUCOSAMENOLPYRTRANS-RXN: UDP-N-acetylglucosamine L-carboxyvinyltransferase | UDP-N-acetyl-α-D-glucosamine + phosphoenolpyruvate → UDP-N-acetyl-α-D-glucosamine-enolpyruvate + phosphate | cytosol | - | EcHS_A3382 | -
UDPNACETYLMURAMATEDEHYDROG-RXN: UDP-N-acetylenolpyruvoylglucosamine reductase | H+ + NADPH + UDP-N-acetyl-α-D-glucosamine-enolpyruvate → NADP+ + UDP-N-acetyl-α-D-muramate | cytosol | - | EcHS_A4206 | -
UDP-NACMUR-ALA-LIG-RXN: UDP-N-acetylmuramate:alanine ligase | L-alanine + ATP + UDP-N-acetyl-α-D-muramate → H+ + UDP-N-acetyl-α-D-muramoyl-L-alanine + phosphate + ADP | cytosol | - | EcHS_A0097 | -

Genes: EcHS_A0092, EcHS_A0098, EcHS_A0447, EcHS_A4201, EcHS_A0097, EcHS_A0094, EcHS_A3382, EcHS_A4206